bin_5_unicycler (gzampieri/coco_paper): Amino Acid Metabolism
Organism: an organism or community that the file does not name
9 reactions and 4 genes.
The model file names no subsystems; reactions are grouped by the subsystem or pathway that their identifiers have in BiGG, VMH, KEGG or MetaCyc, so a group may be only a fragment of its pathway.

reaction | equation | compartment | EC | gene rule | PMID
Citramalate synthase | Acetyl-CoA + H2O + Pyruvate => Coenzyme A + H+ + Citramalate | cytosol | - | bin_5_unicycler__1_356 | -
Citramalate dehydratase | Citramalate <=> H2O + Citraconate | cytosol | - | - | -
3-methylmalate hydratase | H2O + Citraconate <=> D-erythro-3-Methylmalate | cytosol | 4.2.1.35 | - | -
3-methylmalate dehydrogenase | Nicotinamide adenine dinucleotide + D-erythro-3-Methylmalate => H+ + Nicotinamide adenine dinucleotide - reduced + 2-methyl-3-oxosuccinate | cytosol | 1.1.1 | - | -
2-methyl-3-oxosuccinate decarboxylation | H+ + 2-methyl-3-oxosuccinate => 2-Oxobutanoate + CO2 | cytosol | 4.1.1.3 | none (spontaneous) | -
Ornithine transacetylase | N2-Acetyl-L-ornithine + L-Glutamate <=> N-Acetyl-L-glutamate + Ornithine | cytosol | 2.3.1.35 | bin_5_unicycler__1_1649 | -
Phenylacetate-CoA ligase (hydroxyphenylacetate) | ATP + Coenzyme A + 4-Hydroxyphenylacetate => AMP + Diphosphate + 4 Hydroxyphenylacetyl CoA C29H42N7O18P3S | cytosol | 6.2.1.- | bin_5_unicycler__1_359 | -
Phenylacetate-CoA ligase (indoleacetate) | ATP + Coenzyme A + Indole 3 acetate => AMP + Diphosphate + S-2-(indol-3-yl)acetyl-CoA | cytosol | - | bin_5_unicycler__1_359 | -
Phosphoserine:homoserine phosphotransferase | L-Homoserine + O-Phospho-L-serine => O-Phospho-L-homoserine + L-Serine | cytosol | - | bin_5_unicycler__1_1322 | -

Genes: bin_5_unicycler__1_356, bin_5_unicycler__1_1649, bin_5_unicycler__1_359, bin_5_unicycler__1_1322